Pathway: Folate biosynthesis - Sphingomonas sp. gentR
KEGG pathway spge00790
Organism: Sphingomonas sp. gentR
Projected from a reference pathway through KEGG orthologs, so not all of it need apply to this organism.
Only part of this genome's gene assignments is listed here.
Class: Metabolism > Metabolism of cofactors and vitamins

Reactions
- GTP => 2,5-Diamino-6-(5-phospho-D-ribosylamino)pyrimidin-4(3H)-one. GTP + 4 H2O <=> Formate + 2,5-Diamino-6-(5-phospho-D-ribosylamino)pyrimidin-4(3H)-one + 2 Orthophosphate (R00425, EC 3.5.4.25). Catalysed by 3,4-dihydroxy 2-butanone 4-phosphate synthase / GTP cyclohydrolase II: ribB (V3I01_04595), ribB (V3I01_16555).
- 7-Carboxy-7-carbaguanine => 7-Cyano-7-carbaguanine. 2 ATP + Ammonia + 7-Carboxy-7-carbaguanine <=> 2 AMP + 2 Diphosphate + 7-Cyano-7-carbaguanine (R09978, EC 6.3.4.20). Catalysed by 7-cyano-7-deazaguanine synthase: queC (V3I01_13050).
